Xylene degradation in Myxococcus fulvus (strain ATCC BAA-855 / HW-1)
Subsystem of Path2Models BMID000000142005, a genome-scale metabolic model of Myxococcus fulvus (strain ATCC BAA-855 / HW-1). It holds 5 reactions and 12 genes.
The model assigns no subsystems; reactions are grouped by the KEGG pathway of their KEGG reaction, so a group may be only a fragment of its pathway. Arrows are two-way because the pipeline did not curate directions.

reaction | equation | compartment | EC | gene rule | PMID
R05297 | 2-Hydroxy-cis-hex-2,4-dienoate + H2O <=> 4-hydroxy-2-oxohexanoate | intracellular | 4.2.1.132, 4.2.1.80 | MetaCyc_GJEO_809_MONOMER | -
R05298 | pyruvate + propanal <=> 4-hydroxy-2-oxohexanoate | intracellular | 4.1.3.-, 4.1.3.39 | - | -
R05247 | H(+) + NADH(2-) + dioxygen + p-cumate <=> cis-5,6-dihydroxy-4-isopropylcyclohexa-1,3-dienecarboxylate + NAD(+) | intracellular | 1.13.11.-, 1.14.12.- | LILAB_21545 | -
2-hydroxy-5-methyl-cis,cis-muconic semialdehyde:NAD+ 6-oxidoreductase | H2O + 2-Hydroxy-5-methyl-cis,cis-muconic semialdehyde + NAD(+) <=> H(+) + H(+) + NADH(2-) + 2-Hydroxy-5-methyl-cis,cis-muconate | intracellular | 1.2.1.32 | LILAB_04105 | -
acetaldehyde:NAD+ oxidoreductase (CoA-acetylating) | H(+) + NADH(2-) + acetyl-CoA(4-) <=> CoA + acetaldehyde + NAD(+) | intracellular | 1.2.1.10 | MetaCyc_GJEO_1130_MONOMER or MetaCyc_GJEO_1131_MONOMER or MetaCyc_GJEO_1154_MONOMER or MetaCyc_GJEO_2292_MONOMER or MetaCyc_GJEO_2893_MONOMER or MetaCyc_GJEO_3188_MONOMER or MetaCyc_GJEO_3862_MONOMER or MetaCyc_GJEO_4391_MONOMER or MetaCyc_GJEO_6635_MONOMER | -

Genes: LILAB_21545, LILAB_04105, MetaCyc_GJEO_1130_MONOMER, MetaCyc_GJEO_1131_MONOMER, MetaCyc_GJEO_1154_MONOMER, MetaCyc_GJEO_2292_MONOMER, MetaCyc_GJEO_2893_MONOMER, MetaCyc_GJEO_3188_MONOMER, MetaCyc_GJEO_3862_MONOMER, MetaCyc_GJEO_4391_MONOMER, MetaCyc_GJEO_6635_MONOMER, MetaCyc_GJEO_809_MONOMER